One subsystem of AGORA2 Escherichia coli EC1850, a genome-scale metabolic model of Escherichia coli EC1850, version 2.01: 8 reactions and 18 genes.

reaction | equation | compartment | EC | gene rule | PMID
Aminobutyraldehyde Dehydrogenase | 4-Aminobutanal + H2O + NAD+ -> 4-Aminobutanoate + 2 H+ + NADH | cytosol | 1.2.1.-, 1.2.1.19, 1.2.1.3 | (WP_001075666.1 or WP_000115947.1 or WP_001301920.1 or WP_000153502.1 or WP_000048659.1) or BB97_RS15780 or (WP_000799956.1 or BB97_RS04820) or BB97_RS15890 | -
4-Aminobutyraldehyde:nad[c]+ oxidoreductase | 4-Aminobutanal + H2O + NADP+ <-> 4-Aminobutanoate + 2 H+ + NADPH | cytosol | 1.2.1.3 | WP_000115947.1 or WP_001075666.1 or WP_001301920.1 or WP_000153502.1 or WP_000048659.1 | -
Aspartate 1-Decarboxylase | L-aspartate + H+ -> beta-alanine + CO2 | cytosol | 4.1.1.11, 4.1.1.15 | 1005545.3.277.peg | -
beta-Alanyl-N(pai)-methyl-L-histidine hydrolase | Anserine + H2O <-> 3-Methylhistidine + beta-alanine | cytosol | - | WP_000444585.1 | -
N-(D-1-carboxyethyl)-beta-alanine:NAD+ oxidoreductase(beta-alanine-forming) | beta-Alanopine + H2O + NAD+ <-> beta-alanine + H+ + NADH + Pyruvate | cytosol | - | BB97_RS24500 or WP_000624372.1 | -
N-Acetyl-beta-alanine amidohydrolase | H2O + N-Acetyl-beta-alanine <-> Acetate + beta-alanine | cytosol | - | BB97_RS21350 or WP_000271153.1 or WP_001301829.1 | -
beta-Alanyl-CoA cmmonia-lyase | beta-Alanyl-CoA <-> H+ + Ammonium + acryloyl-CoA(4-) | cytosol | - | BB97_RS01845 or WP_001230094.1 | -
Beta-Aminopropion Aldehyde:NAD+ Oxidoreductase | beta-Aminopropion aldehyde + H2O + NAD+ -> beta-alanine + 2 H+ + NADH | cytosol | - | (WP_000153502.1 or WP_000048659.1 or WP_001075666.1 or WP_000115947.1 or WP_001301920.1) or BB97_RS15890 | -

Genes: WP_001075666.1, WP_000115947.1, WP_001301920.1, WP_000153502.1, WP_000048659.1, BB97_RS15780, WP_000799956.1, BB97_RS04820, BB97_RS15890, 1005545.3.277.peg, BB97_RS01845, WP_001230094.1, WP_000444585.1, BB97_RS24500, WP_000624372.1, BB97_RS21350, WP_000271153.1, WP_001301829.1

Subsystem: Beta-alanine metabolism